One subsystem of Diaphorobacter-nitroreducens (paromita98/RECONSTRUCTION-OF-GENOME-SCALE-METABOLIC-MODEL), a genome-scale metabolic model of Diaphorobacter nitroreducens: 3 reactions and 1 gene.

1. UDP-N-acetyl-D-glucosamine 2-epimerase, EC 5.1.3.14
   H2O + UDP-N-acetylglucosamine -> UDP + N-Acetyl-D-mannosamine  (cytosol)
   Genes: NZ_CP016278_1_246196_247254
   KEGG R00414; MetaNetX MNXR105025

2. UDP-N-acetyl-D-glucosamine 2-epimerase, EC 5.1.3.14
   UDP-N-acetylglucosamine <-> UDP-N-acetyl-D-mannosamine  (cytosol)
   Genes: NZ_CP016278_1_246196_247254
   MetaNetX MNXR105024

3. N-acetyl-D-mannosamine N-acetylmannosaminohydrolase, EC 5.1.3.14
   H2O + UDP-N-acetyl-D-mannosamine -> UDP + N-Acetyl-D-mannosamine  (cytosol)
   Genes: NZ_CP016278_1_246196_247254
   MetaNetX MNXR107680

Subsystem: Escherichia coli serotype O:85/Salmonella enterica serotype O:17 O antigen biosynthesis